One subsystem of Gut microbiome atlas model msp_0232, a genome-scale metabolic model of Dorea sp. CAG:317 (metagenomic species pangenome msp_0232): 10 reactions.
The model file names no subsystems; reactions are grouped by the subsystem or pathway that their identifiers have in BiGG, VMH, KEGG or MetaCyc, so a group may be only a fragment of its pathway.

reaction | equation | compartment | EC | gene rule | PMID
ATP:4-amino-5-hydroxymethyl-2-methylpyrimidine 5-phosphotransferase | ATP + Toxopyrimidine -> ADP + 4-Amino-5-phosphomethyl-2-methylpyrimidine | cytosol | 2.7.1.49 | - | -
ATP:4-amino-2-methyl-5-phosphomethylpyrimidine phosphotransferase | ATP + 4-Amino-5-phosphomethyl-2-methylpyrimidine <-> ADP + 4-Amino-2-methyl-5-diphosphomethylpyrimidine | cytosol | 2.7.4.7 | - | -
2-Methyl-4-amino-5-hydroxymethylpyrimidine-diphosphate:4-methyl-5- | H+ + 4-Methyl-5--2-phosphoethyl-thiazole + 4-Amino-2-methyl-5-diphosphomethylpyrimidine <-> PPi + Thiamine phosphate | cytosol | 2.5.1.3 | - | -
thiamin phosphatase, extracellular | H2O + Thiamine phosphate -> Phosphate + H+ + Thiamin | cytosol | 3.1.3.-, 3.1.3.2 | - | -
ATP:thiamin pyrophosphotransferase | ATP + Thiamin -> AMP + TPP | cytosol | 2.7.6.2 | - | -
Thiamin diphosphate phosphohydrolase | H2O + TPP -> Phosphate + H+ + Thiamine phosphate | cytosol | 3.6.1.15 | - | -
ATP:thiamin pyrophosphotransferase | ATP + TPP <-> ADP + Thiamin triphosphate | cytosol | 2.7.4.15, 2.7.6.2 | - | -
ATP:4-methyl-5-(2-hydroxyethyl)-thiazole 2-phosphotransferase | ATP + 4-Methyl-5--2-hydroxyethyl-thiazole -> ADP + 4-Methyl-5--2-phosphoethyl-thiazole | cytosol | 2.7.1.50 | - | -
1-Deoxy-D-xylulose-5-phosphate pyruvate-lyase (carboxylating) | Pyruvate + H+ + Glyceraldehyde3-phosphate -> CO2 + 1-deoxy-D-xylulose5-phosphate | cytosol | 2.2.1.7 | - | -
L-cysteine:[ThiI] sulfurtransferase | L-Cysteine + C15811 <-> L-Alanine + C15812 | cytosol | 2.8.1.7 | - | -

Subsystem: Thiamine metabolism